bin_169 (David-Lee86/min-com-choc): lipoprotein posttranslational modification
Organism: an organism or community that the file does not name
7 reactions and 2 genes.

1. RXN-22553
   a LolA-lipoprotein complex → an N-acyl-(S-diacyl-sn-glyceryl)-L-cysteinyl-[lipoprotein] + a LolA lipoprotein chaperone  (cytosol)

2. release of prolipoprotein
   an N-acyl-(S-diacyl-sn-glyceryl)-L-cysteinyl-[lipoprotein] [cytosol] + a LolA lipoprotein chaperone [extracellular] + ATP [cytosol] + H2O [cytosol] → a LolA-lipoprotein complex [extracellular] + ADP [cytosol] + phosphate [cytosol] + H+ [cytosol]

3. RXN-17363
   an (S-diacyl-sn-glyceryl)-L-cysteinyl-[apolipoprotein] + a phosphoglyceride → an N-acyl-(S-diacyl-sn-glyceryl)-L-cysteinyl-[lipoprotein] + a 1-lysophospholipid + H+  (cytosol)

4. RXN0-3201
   a lipoprotein signal peptide + H2O → a peptide  (cytosol)

5. RXN-22554
   a [prolipoprotein]-L-cysteine → a [prolipoprotein]-L-cysteine  (cytosol)

6. phosphatidylglycerol-prolipoprotein diacylglyceryl transferase
   a [prolipoprotein]-L-cysteine + a phosphatidylglycerol → a [prolipoprotein]-S-1,2-diacyl-sn-glyceryl-L-cysteine + sn-glycerol 1-phosphate + H+  (cytosol)
   Genes: bin_169_contig53_8446_9243_-

7. RXN-17362
   a [prolipoprotein]-S-1,2-diacyl-sn-glyceryl-L-cysteine + H2O → an (S-diacyl-sn-glyceryl)-L-cysteinyl-[apolipoprotein] + a lipoprotein signal peptide  (cytosol)
   Genes: bin_169_contig20_59678_60178_-